Folate Metabolism in an organism or community that the file does not name
Subsystem of SRR9206441.asm1 (Gibbons-Lab/2021_microbiome_course_data), a genome-scale metabolic model of an organism or community that the file does not name. It holds 18 reactions and 18 genes.
The model file names no subsystems; reactions are grouped by the subsystem or pathway that their identifiers have in BiGG, VMH, KEGG or MetaCyc, so a group may be only a fragment of its pathway.

1. Alkaline phosphatase  Dihydroneopterin (AKP1), EC 3.1.3.1
   2-Amino-4-hydroxy-6-(erythro-1,2,3-trihydroxypropyl)dihydropteridine triphosphate + 3 H2O -> Dihydroneopterin + 2 H+ + 3 Phosphate  (cytosol)
   Genes: k141_262_2

2. Folate reductase (FOLR2), EC 1.5.1.3
   Folate + NADPH + H+ -> 7,8-Dihydrofolate + NADP+  (cytosol)
   Genes: k141_2709_6

3. Formimidoyltransferase cyclodeaminase reversible (FTCD), EC 4.3.1.4
   5-Formiminotetrahydrofolate + 2 H+ -> 5,10-Methenyltetrahydrofolate + Ammonium  (cytosol)
   Genes: k141_850_6

4. Methenyltetrahydrofolate cyclohydrolase (MTHFC), EC 1.5.1.15, 3.5.4.9
   H2O + 5,10-Methenyltetrahydrofolate <-> 10-Formyltetrahydrofolate + H+  (cytosol)
   Genes: k141_1088_1 or k141_2210_2 or k141_850_4

5. Formyltetrahydrofolate deformylase (FTHFD), EC 3.5.1.10
   10-Formyltetrahydrofolate + H2O -> Formate + H+ + 5,6,7,8-Tetrahydrofolate  (cytosol)
   Genes: k141_113_3

6. Formate-tetrahydrofolate ligase (FTHFLi), EC 6.3.4.3
   ATP + Formate + 5,6,7,8-Tetrahydrofolate -> 10-Formyltetrahydrofolate + ADP + Phosphate  (cytosol)
   Genes: k141_1088_1 or k141_2210_2

7. Glycine Cleavage System (GLYCL), EC 1.4.4.2, 1.8.1.4, 2.1.2.10
   Glycine + NAD+ + 5,6,7,8-Tetrahydrofolate -> CO2 + 5,10-Methylenetetrahydrofolate + NADH + Ammonium  (cytosol)
   Genes: k141_1063_2 and k141_2258_1 and k141_43_5

8. Methylenetetrahydrofolate dehydrogenase (NADP) (MTHFD), EC 1.5.1.5
   5,10-Methylenetetrahydrofolate + NADP+ <-> 5,10-Methenyltetrahydrofolate + NADPH  (cytosol)
   Genes: k141_1088_1 or k141_2210_2

9. Methenyltetrahydrofolate cyclohydrolase (MTHFC_1), EC 1.5.1.15, 3.5.4.9
   H2O + 5,10-Methenyltetrahydrofolate -> 10-Formyltetrahydrofolate + H+  (cytosol)
   Genes: k141_2210_2

10. Tetrahydrofolate aminomethyltransferase (THFAT), EC 2.1.2.10
   H2O + 5,10-Methenyltetrahydrofolate -> 5-Formyltetrahydrofolate + H+  (cytosol)
   Genes: k141_1088_2

11. Aminomethyltransferase (FOMETRi), EC 2.1.2.10
   5-Formyltetrahydrofolate + H+ -> H2O + 5,10-Methenyltetrahydrofolate  (cytosol)
   Genes: k141_1063_2

12. 5 formethyltetrahydrofolate cyclo ligase (FTHFCL), EC 6.3.3.2
   5-Formyltetrahydrofolate + ATP -> ADP + 5,10-Methenyltetrahydrofolate + Phosphate  (cytosol)
   Genes: k141_2653_5

13. 5-Formyltetrahydrofolate (GLUFT), EC 2.1.2.5
   5-Formyltetrahydrofolate + L-Glutamate -> N-Formyl-L-glutamate + 5,6,7,8-Tetrahydrofolate  (cytosol)
   Genes: k141_850_6

14. Methylenetetrahydrofolate dehydrogenase  NAD (MTHFD2i), EC 1.5.1.15
   5,10-Methylenetetrahydrofolate + NAD+ -> 5,10-Methenyltetrahydrofolate + NADH  (cytosol)
   Genes: k141_2210_2 or k141_2348_2

15. 5,10-methylenetetrahydrofolate reductase (NADH) (MTHFR2), EC 1.5.1.20
   2 H+ + 5,10-Methylenetetrahydrofolate + NADH -> 5-Methyltetrahydrofolate + NAD+  (cytosol)
   Genes: k141_1101_2

16. 5 10 methylenetetrahydrofolatereductase  NADPH (MTHFR3), EC 1.5.1.20
   2 H+ + 5,10-Methylenetetrahydrofolate + NADPH -> 5-Methyltetrahydrofolate + NADP+  (cytosol)
   Genes: k141_1101_2 or k141_2062_5

17. 2-amino-4-hydroxy-6-hydroxymethyldihydropteridine diphosphokinase (HPPK)
   2 Amino 4 hydroxy 6 hydroxymethyl 7 8 dihydropteridine + ATP -> 2 Amino 4 hydroxy 6 hydroxymethyl 7 8 dihydropteridine diphosphate + AMP + H+  (cytosol)
   Genes: k141_1017_9 or k141_1449_4 or k141_838_3

18. Dihydropteroate synthase (FOLD3), EC 2.5.1.15
   2 Amino 4 hydroxy 6 hydroxymethyl 7 8 dihydropteridine diphosphate + 4-Aminobenzoate -> Dihydropteroate + Diphosphate  (cytosol)
   Genes: k141_1449_4